One subsystem of KBase model GCF_001642655.1, a genome-scale metabolic model of Clostridium tyrobutyricum: 10 reactions and 11 genes.
The model file names no subsystems; reactions are grouped by the subsystem or pathway that their identifiers have in BiGG, VMH, KEGG or MetaCyc, so a group may be only a fragment of its pathway.

1. 5-Amino-2-oxopentanoate:2-oxoglutarate aminotransferase, EC 2.6.1.9
   2-Oxoglutarate + L-histidinol-phosphate <-> L-Glutamate + imidazole acetol-phosphate  (cytosol)
   Genes: hisC
   KEGG R03243

2. 1-(5-phospho-D-ribosyl)-ATP:diphosphate phospho-alpha-D-ribosyl-transferase, EC 2.4.2.17
   ATP + PRPP -> PPi + H+ + Phosphoribosyl-ATP  (cytosol)
   Genes: hisG or hisZ
   KEGG R01071

3. Phosphoribosyl-ATP pyrophosphohydrolase, EC 3.6.1.31
   H2O + Phosphoribosyl-ATP -> PPi + 2 H+ + Phosphoribosyl-AMP  (cytosol)
   Genes: hisE and hisI
   KEGG R04035

4. 1-(5-phospho-D-ribosyl)-AMP 1,6-hydrolase, EC 3.5.4.19
   H2O + Phosphoribosyl-AMP <-> phosphoribosylformiminoaicar-phosphate  (cytosol)
   Genes: hisE and hisI
   KEGG R04037

5. N-(5'-Phospho-D-ribosylformimino)-5-amino-1- (5''-phospho-D-ribosyl)-4-imidazolecarboxamide ketol-isomerase, EC 5.3.1.16
   H+ + phosphoribosylformiminoaicar-phosphate <-> phosphoribulosylformimino-AICAR-phosphate  (cytosol)
   Genes: hisA
   KEGG R04640

6. Imidazole-glycerol-3-phosphate synthase, EC 2.4.2.-, 4.1.3.-, 4.3.2.10
   L-Glutamine + phosphoribulosylformimino-AICAR-phosphate -> L-Glutamate + 2 H+ + D-erythro-imidazol-glycerol-phosphate + AICAR  (cytosol)
   Genes: hisF and hisH
   KEGG R04558

7. D-erythro-1-(Imidazol-4-yl)glycerol 3-phosphate hydro-lyase, EC 4.2.1.19
   D-erythro-imidazol-glycerol-phosphate -> H2O + imidazole acetol-phosphate  (cytosol)
   Genes: hisB
   KEGG R03457

8. L-Histidinol-phosphate phosphohydrolase, EC 3.1.3.15
   H2O + L-histidinol-phosphate -> Phosphate + L-Histidinol  (cytosol)
   Genes: CTK_RS09115
   KEGG R03013

9. L-Histidinol:NAD+ oxidoreductase, EC 1.1.1.23
   NAD + L-Histidinol <-> NADH + H+ + L-Histidinal  (cytosol)
   Genes: hisD
   KEGG R03012

10. L-Histidinal:NAD+ oxidoreductase, EC 1.1.1.23
   H2O + NAD + L-Histidinal -> NADH + 2 H+ + L-Histidine  (cytosol)
   Genes: hisD
   KEGG R01163

Genes: hisC, hisG, hisZ, CTK_RS09115, hisD, hisE, hisI, hisA, hisF, hisH, hisB

Subsystem: Histidine metabolism